Skeletal Muscle ['T1(81439)'] (ACabbia/tissueModels-distance): Valine, leucine, and isoleucine metabolism
Organism: an organism or community that the file does not name
32 reactions and 36 genes.
The model file names no subsystems; reactions are grouped by the subsystem or pathway that their identifiers have in BiGG, VMH, KEGG or MetaCyc, so a group may be only a fragment of its pathway.

1. isoleucine transaminase (ILETA), EC 2.6.1.42
   2-oxoglutarate(2-) + L-isoleucine <-> 3-methyl-2-oxovalerate + L-glutamate(1-)  (cytoplasm)
   Genes: HGNC:976

2. leucine transaminase (LEUTA), EC 2.6.1.42, 2.6.1.6, 2.6.1.67
   2-oxoglutarate(2-) + L-leucine <-> 4-methyl-2-oxopentanoate + L-glutamate(1-)  (cytoplasm)
   Genes: HGNC:976

3. methylmalonyl-CoA epimerase/racemase (MMEm), EC 5.1.99.1
   (R)-methylmalonyl-CoA(5-) <-> (S)-methylmalonyl-CoA(5-)  (mitochondrion)
   Genes: HGNC:16732

4. Methylmalonyl-CoA decarboxylase, mitochondrial (MMCDm), EC 4.1.1.41, 4.1.1.9
   H+ + (S)-methylmalonyl-CoA(5-) -> CO2 + propionyl-CoA(4-)  (mitochondrion)
   Genes: HGNC:7150

5. acetyl-CoA C-acetyltransferase, mitochondrial (ACACT10m), EC 2.3.1.16, 2.3.1.9
   2-methylacetoacetyl-CoA(4-) + coenzyme A(4-) <-> acetyl-CoA(4-) + propionyl-CoA(4-)  (mitochondrion)
   Genes: HGNC:4803 or HGNC:83 or HGNC:93

6. Propionyl-CoA carboxylase, mitochondrial (PPCOACm), EC 6.4.1.3
   ATP(4-) + hydrogencarbonate + propionyl-CoA(4-) -> ADP(3-) + H+ + (S)-methylmalonyl-CoA(5-) + phosphate  (mitochondrion)
   Genes: HGNC:8653 and HGNC:8654

7. methylcrotonoyl-CoA carboxylase, mitochondrial (MCCCrm), EC 6.4.1.4
   3-methylbut-2-enoyl-CoA(4-) + ATP(4-) + hydrogencarbonate <-> trans-3-methylglutaconyl-CoA(5-) + ADP(3-) + H+ + phosphate  (mitochondrion)
   Genes: HGNC:6936 and HGNC:6937

8. methylglutaconyl-CoA hydratase (reversible), mitochondrial (MGCHrm), EC 4.2.1.18
   trans-3-methylglutaconyl-CoA(5-) + H2O <-> (3S)-3-hydroxy-3-methylglutaryl-CoA  (mitochondrion)
   Genes: HGNC:890

9. RE2453 (RE2453M)
   2-methylcrotonoyl-CoA(4-) + ATP(4-) + hydrogencarbonate <-> 2-methylglutaconyl-CoA + ADP(3-) + H+ + phosphate  (mitochondrion)
   Genes: HGNC:6936 or HGNC:6937

10. RE2454 (RE2454M)
   2-methylglutaconyl-CoA + H2O <-> 2-methylglutaconic acid + coenzyme A(4-) + H+  (mitochondrion)
   Genes: HGNC:6936 or HGNC:6937

11. methylmalonate-semialdehyde dehydrogenase (MMSAD1m), EC 1.2.1.27
   2-methyl-3-oxopropanoate + coenzyme A(4-) + NAD(1-) -> CO2 + NADH(2-) + propionyl-CoA(4-)  (mitochondrion)
   Genes: HGNC:7179

12. 3-hydroxyacyl-CoA dehydrogenase (2-Methylacetoacetyl-CoA), mitochondrial (HACD9m), EC 1.1.1.178, 1.1.1.35
   (2S,3S)-3-hydroxy-2-methylbutanoyl-CoA(4-) + NAD(1-) <-> 2-methylacetoacetyl-CoA(4-) + H+ + NADH(2-)  (mitochondrion)
   Genes: HGNC:3247 or HGNC:4799 or HGNC:4800

13. 3-hydroxyisobutyrate dehydrogenase, mitochondrial (HIBDm), EC 1.1.1.31
   3-hydroxy-2-isobutyrate + NAD(1-) <-> 2-methyl-3-oxopropanoate + H+ + NADH(2-)  (mitochondrion)
   Genes: HGNC:4907

14. L-3-aminoisobutyrate transaminase, mitochondrial (3AIBTm), EC 2.6.1.40
   2-methyl-3-oxopropanoate + L-glutamate(1-) <-> (S)-3-aminoisobutyric acid + 2-oxoglutarate(2-)  (mitochondrion)

15. isoleucine transaminase, mitochondrial (ILETAm), EC 2.6.1.42
   2-oxoglutarate(2-) + L-isoleucine <-> 3-methyl-2-oxovalerate + L-glutamate(1-)  (mitochondrion)
   Genes: HGNC:977

16. 2-oxoisovalerate dehydrogenase (acylating; 3-methyl-2-oxopentanoate), mitochondrial (OIVD3m), EC 1.2.1, 1.2.1.25
   3-methyl-2-oxovalerate + coenzyme A(4-) + NAD(1-) -> 2-methylbutanoyl-CoA(4-) + CO2 + NADH(2-)  (mitochondrion)
   Genes: (HGNC:2698 and HGNC:HGNC:987 and HGNC:986 and HGNC:HGNC:2898) or (HGNC:2698 and HGNC:HGNC:2898 and HGNC:HGNC:987 and HGNC:986)

17. acyl-CoA dehydrogenase (2-methylbutanoyl-CoA), mitochondrial (ACOAD10m), EC 1.3.99.3
   2-methylbutanoyl-CoA(4-) + FAD -> 2-methylcrotonoyl-CoA(4-) + FADH2(2-)  (mitochondrion)
   Genes: HGNC:89 or HGNC:91

18. 2-Methylprop-2-enoyl-CoA (2-Methylbut-2-enoyl-CoA), mitochondrial (ECOAH9m), EC 4.2.1.17
   2-methylcrotonoyl-CoA(4-) + H2O <-> (2S,3S)-3-hydroxy-2-methylbutanoyl-CoA(4-)  (mitochondrion)
   Genes: HGNC:3151 or (HGNC:4801 and HGNC:4803)

19. (S)-2-methylbutanoyl-CoA:acceptor 2,3-oxidoreductase Valine, leucine and isoleucine degradation EC:1.3.99.12 (r0603)
   2-methylbutanoyl-CoA(4-) + coenzyme Q10 -> 2-methylcrotonoyl-CoA(4-) + ubiquinol-10  (mitochondrion)
   Genes: HGNC:91

20. (S)-Methylmalonate semialdehyde:NAD+ oxidoreductase Valine, leucine and isoleucine degradation EC:1.2.1.3 (r0643)
   2-methyl-3-oxopropanoate + H2O + NAD(1-) <-> methylmalonic acid + 2 H+ + NADH(2-)  (mitochondrion)
   Genes: HGNC:403 or HGNC:404 or HGNC:407 or HGNC:412 or HGNC:877

21. (S)-Methylmalonyl-CoA hydrolase Propanoate metabolism EC:3.1.2.17 (r0571)
   H2O + (S)-methylmalonyl-CoA(5-) <-> methylmalonic acid + coenzyme A(4-) + H+  (mitochondrion)

22. 2-oxoisovalerate dehydrogenase (acylating; 4-methyl-2-oxopentaoate), mitochondrial (OIVD1m), EC 1.2.1, 1.2.1.25
   4-methyl-2-oxopentanoate + coenzyme A(4-) + NAD(1-) -> CO2 + isovaleryl-CoA(4-) + NADH(2-)  (mitochondrion)
   Genes: (HGNC:2698 and HGNC:HGNC:987 and HGNC:986 and HGNC:HGNC:2898) or (HGNC:2698 and HGNC:HGNC:2898 and HGNC:HGNC:987 and HGNC:986)

23. acyl-CoA dehydrogenase (isovaleryl-CoA), mitochondrial (ACOAD8m), EC 1.3.8.4, 1.3.8.7, 1.3.99.10
   FAD + isovaleryl-CoA(4-) -> 3-methylbut-2-enoyl-CoA(4-) + FADH2(2-)  (mitochondrion)
   Genes: HGNC:6186

24. 3-Methylbutanoyl-CoA:(acceptor) 2,3-oxidoreductase Valine, leucine and isoleucine degradation EC:1.3.99.10 (r0655)
   isovaleryl-CoA(4-) + coenzyme Q10 -> 3-methylbut-2-enoyl-CoA(4-) + ubiquinol-10  (mitochondrion)
   Genes: HGNC:6186

25. 2-oxoisovalerate dehydrogenase (acylating; 3-methyl-2-oxobutanoate), mitochondrial (OIVD2m), EC 1.2.1.25
   3-methyl-2-oxobutanoate + coenzyme A(4-) + NAD(1-) -> CO2 + isobutyryl-CoA(4-) + NADH(2-)  (mitochondrion)
   Genes: (HGNC:2698 and HGNC:HGNC:987 and HGNC:986 and HGNC:HGNC:2898) or (HGNC:2698 and HGNC:HGNC:2898 and HGNC:HGNC:987 and HGNC:986)

26. acyl-CoA dehydrogenase (isobutyryl-CoA), mitochondrial (ACOAD9m), EC 1.3.8, 1.3.99.3
   FAD + isobutyryl-CoA(4-) -> methacrylyl-CoA + FADH2(2-)  (mitochondrion)
   Genes: HGNC:87 or HGNC:89

27. 3-hydroxyacyl-CoA dehydratase (3-hydroxyisobutyryl-CoA) (mitochondria) (ECOAH12m), EC 4.2.1.17
   methacrylyl-CoA + H2O <-> 3-hydroxy-2-methylpropanoyl-CoA  (mitochondrion)
   Genes: HGNC:3151 or (HGNC:4801 and HGNC:4803)

28. 3-hydroxyisobutyryl-CoA hydrolase, mitochondrial (3HBCOAHLm), EC 3.1.2.4
   3-hydroxy-2-methylpropanoyl-CoA + H2O -> 3-hydroxy-2-isobutyrate + coenzyme A(4-) + H+  (mitochondrion)

29. (S)-3-Hydroxyisobutyryl-CoA hydro-lyase Valine, leucine and isoleucine degradation EC:4.2.1.17 (r0669)
   methacrylyl-CoA + H2O -> 3-hydroxy-2-methylpropanoyl-CoA(4-)  (mitochondrion)
   Genes: HGNC:3151 and HGNC:3247 and HGNC:4801

30. 2-Methylpropanoyl-CoA:oxygen 2,3-oxidoreductase Valine, leucine and isoleucine degradation EC:1.3.99.2 (r0560)
   isobutyryl-CoA(4-) + coenzyme Q10 -> methacrylyl-CoA + ubiquinol-10  (mitochondrion)
   Genes: HGNC:90

31. methylmalonyl-CoA mutase (MMMm), EC 5.4.99.2
   (R)-methylmalonyl-CoA(5-) <-> succinyl-CoA(5-)  (mitochondrion)
   Genes: HGNC:7526

32. 3-oxoacid CoA-transferase (OCOAT1m), EC 2.8.3.5
   acetoacetate + succinyl-CoA(5-) -> acetoacetyl-CoA(4-) + succinate(2-)  (mitochondrion)
   Genes: HGNC:18606 or HGNC:8527